Cardiolipin Biosynthesis CL(14:0/i-16:0/a-17:0/i-24:0) (SMP0203702)

Organism: Homo sapiens
Category: Metabolite Pathway / Metabolic

Summary:
Cardiolipin (CL) is an important component of the inner mitochondrial membrane where it constitutes about 20% of the total lipid composition. It is essential for the optimal function of numerous enzymes that are involved in mitochondrial energy metabolism (Wikipedia). Cardiolipin biosynthesis occurs mainly in the mitochondria, but there also exists an alternative synthesis route for CDP-diacylglycerol that takes place in the endoplasmic reticulum. This second route may supplement this pathway. All membrane-localized enzymes are coloured dark green in the image. First, dihydroxyacetone phosphate (or glycerone phosphate) from glycolysis is used by the cytosolic enzyme glycerol-3-phosphate dehydrogenase [NAD(+)] to synthesize sn-glycerol 3-phosphate. Second, the mitochondrial outer membrane enzyme glycerol-3-phosphate acyltransferase esterifies an acyl-group to the sn-1 position of sn-glycerol 3-phosphate to form 1-acyl-sn-glycerol 3-phosphate (lysophosphatidic acid or LPA). Third, the enzyme 1-acyl-sn-glycerol-3-phosphate acyltransferase converts LPA into phosphatidic acid (PA or 1,2-diacyl-sn-glycerol 3-phosphate) by esterifying an acyl-group to the sn-2 position of the glycerol backbone. PA is then transferred to the inner mitochondrial membrane to continue cardiolipin synthesis. Fourth, magnesium-dependent phosphatidate cytidylyltransferase catalyzes the conversion of PA into CDP-diacylglycerol. Fifth, CDP-diacylglycerol--glycerol-3-phosphate 3-phosphatidyltransferase synthesizes phosphatidylglycerophosphate (PGP). Sixth, phosphatidylglycerophosphatase and protein-tyrosine phosphatase dephosphorylates PGP to form phosphatidylglycerol (PG). Last, cardiolipin synthase catalyzes the synthesis of cardiolipin by transferring a phosphatidyl group from a second CDP-diacylglycerol to PG. It requires a divalent metal cation cofactor.

Proteins:
Glycerol-3-phosphate dehydrogenase [NAD(+)], cytoplasmic (GPD1, P21695); 1-Acyl-sn-glycerol-3-phosphate acyltransferase epsilon (AGPAT5, Q9NUQ2); Phosphatidate cytidylyltransferase 2 (CDS2, O95674); CDP-diacylglycerol--glycerol-3-phosphate 3-phosphatidyltransferase, mitochondrial (PGS1, Q32NB8); Phosphatidylglycerophosphatase and protein-tyrosine phosphatase 1 (PTPMT1, Q8WUK0); Cardiolipin synthase (CRLS1, Q9UJA2); Glycerol-3-phosphate acyltransferase

Genes in the diagram:
GPAM

Metabolites:
CDP-DG(a-17:0/i-24:0); Coenzyme A; Cytidine monophosphate; Cytidine triphosphate; Dihydroxyacetone phosphate; Glycerol 3-phosphate; Hydrogen Ion; Isohexadecanoyl-CoA; LysoPA(14:0/0:0); NAD; NADH; PG(16:0/16:0); Phosphate; Pyrophosphate; Tetradecanoyl-CoA ; Water

Reactions among these elements:
1. Dihydroxyacetone phosphate + NADH => Glycerol 3-phosphate + NAD; enzyme: Glycerol-3-phosphate dehydrogenase [NAD(+)], cytoplasmic (GPD1)
2. Tetradecanoyl-CoA  + Glycerol 3-phosphate => Coenzyme A + LysoPA(14:0/0:0); enzyme: Glycerol-3-phosphate acyltransferase (GPAM), glycerol-3-phosphate acyltransferase

References:
PMID 16678169, PMID 21173190, PMID 22409430, PMID 16460752, PMID 24549054, PMID 7772607, PMID 14702039, PMID 17974005